L-lysine fermentation to acetate and butanoate in an organism or community that the file does not name
Subsystem of GCA_000156175.1 (dienerlab/2026_strain_course), a genome-scale metabolic model of an organism or community that the file does not name. It holds 3 reactions and 2 genes.

1. acetyl-CoA:phosphate acetyltransferase (rxn00173_c0), EC 2.3.1.8
   Phosphate + Acetyl-CoA <=> CoA + Acetylphosphate  (cytosol)
   Genes: GG692710_1_52

2. ATP:acetate phosphotransferase (rxn00225_c0), EC 2.7.2.1
   ATP + Acetate <=> ADP + Acetylphosphate  (cytosol)
   Genes: GG692710_1_51

3. ATP:propanoate phosphotransferase (rxn00985_c0), EC 2.7.2.15, 2.7.2.1
   ATP + Propionate <=> ADP + Propionyl phosphate  (cytosol)
   Genes: GG692710_1_51

Genes: GG692710_1_52, GG692710_1_51